Cardiolipin Biosynthesis CL(22:5(4Z,7Z,10Z,13Z,16Z)/14:0/18:1(9Z)/18:4(6Z,9Z,12Z,15Z)) (SMP0229606)

Organism: Homo sapiens
Category: Metabolite Pathway / Metabolic

Description
Cardiolipin (CL) is an important component of the inner mitochondrial membrane where it constitutes about 20% of the total lipid composition. It is essential for the optimal function of numerous enzymes that are involved in mitochondrial energy metabolism (Wikipedia). Cardiolipin biosynthesis occurs mainly in the mitochondria, but there also exists an alternative synthesis route for CDP-diacylglycerol that takes place in the endoplasmic reticulum. This second route may supplement this pathway. All membrane-localized enzymes are coloured dark green in the image. First, dihydroxyacetone phosphate (or glycerone phosphate) from glycolysis is used by the cytosolic enzyme glycerol-3-phosphate dehydrogenase [NAD(+)] to synthesize sn-glycerol 3-phosphate. Second, the mitochondrial outer membrane enzyme glycerol-3-phosphate acyltransferase esterifies an acyl-group to the sn-1 position of sn-glycerol 3-phosphate to form 1-acyl-sn-glycerol 3-phosphate (lysophosphatidic acid or LPA). Third, the enzyme 1-acyl-sn-glycerol-3-phosphate acyltransferase converts LPA into phosphatidic acid (PA or 1,2-diacyl-sn-glycerol 3-phosphate) by esterifying an acyl-group to the sn-2 position of the glycerol backbone. PA is then transferred to the inner mitochondrial membrane to continue cardiolipin synthesis. Fourth, magnesium-dependent phosphatidate cytidylyltransferase catalyzes the conversion of PA into CDP-diacylglycerol. Fifth, CDP-diacylglycerol--glycerol-3-phosphate 3-phosphatidyltransferase synthesizes phosphatidylglycerophosphate (PGP). Sixth, phosphatidylglycerophosphatase and protein-tyrosine phosphatase dephosphorylates PGP to form phosphatidylglycerol (PG). Last, cardiolipin synthase catalyzes the synthesis of cardiolipin by transferring a phosphatidyl group from a second CDP-diacylglycerol to PG. It requires a divalent metal cation cofactor.

Reactions among these elements
1. Dihydroxyacetone phosphate + NADH => Glycerol 3-phosphate + NAD; catalyst: Glycerol-3-phosphate dehydrogenase [NAD(+)], cytoplasmic (GPD1)
2. Osbondoyl-CoA + Glycerol 3-phosphate => Coenzyme A + LysoPA(22:5(4Z,7Z,10Z,13Z,16Z)/0:0); catalyst: Glycerol-3-phosphate acyltransferase (GPAM)

Proteins
Glycerol-3-phosphate dehydrogenase [NAD(+)], cytoplasmic (GPD1, P21695); 1-Acyl-sn-glycerol-3-phosphate acyltransferase epsilon (AGPAT5, Q9NUQ2); Phosphatidate cytidylyltransferase 2 (CDS2, O95674); CDP-diacylglycerol--glycerol-3-phosphate 3-phosphatidyltransferase, mitochondrial (PGS1, Q32NB8); Phosphatidylglycerophosphatase and protein-tyrosine phosphatase 1 (PTPMT1, Q8WUK0); Cardiolipin synthase (CRLS1, Q9UJA2); Glycerol-3-phosphate acyltransferase

Genes in the diagram
GPAM

Metabolites
Coenzyme A; Cytidine monophosphate; Cytidine triphosphate; Dihydroxyacetone phosphate; Glycerol 3-phosphate; Hydrogen Ion; LysoPA(22:5(4Z,7Z,10Z,13Z,16Z)/0:0); NAD; NADH; Osbondoyl-CoA; PA(22:5(4Z,7Z,10Z,13Z,16Z)/14:0); PG(16:0/16:0); Phosphate; Pyrophosphate; Tetradecanoyl-CoA ; Water

References
PMID 16678169, PMID 21173190, PMID 22409430, PMID 18238778, PMID 16460752, PMID 24549054, PMID 7772607, PMID 14702039, PMID 17974005